# Cardiolipin Biosynthesis CL(16:0/20:2(11Z,14Z)/22:5(7Z,10Z,13Z,16Z,19Z)/22:5(7Z,10Z,13Z,16Z,19Z)) (SMP0207167)

Organism: Homo sapiens
Category: Metabolic

## Summary
Cardiolipin (CL) is an important component of the inner mitochondrial membrane where it constitutes about 20% of the total lipid composition. It is essential for the optimal function of numerous enzymes that are involved in mitochondrial energy metabolism (Wikipedia). Cardiolipin biosynthesis occurs mainly in the mitochondria, but there also exists an alternative synthesis route for CDP-diacylglycerol that takes place in the endoplasmic reticulum. This second route may supplement this pathway. All membrane-localized enzymes are coloured dark green in the image. First, dihydroxyacetone phosphate (or glycerone phosphate) from glycolysis is used by the cytosolic enzyme glycerol-3-phosphate dehydrogenase [NAD(+)] to synthesize sn-glycerol 3-phosphate. Second, the mitochondrial outer membrane enzyme glycerol-3-phosphate acyltransferase esterifies an acyl-group to the sn-1 position of sn-glycerol 3-phosphate to form 1-acyl-sn-glycerol 3-phosphate (lysophosphatidic acid or LPA). Third, the enzyme 1-acyl-sn-glycerol-3-phosphate acyltransferase converts LPA into phosphatidic acid (PA or 1,2-diacyl-sn-glycerol 3-phosphate) by esterifying an acyl-group to the sn-2 position of the glycerol backbone. PA is then transferred to the inner mitochondrial membrane to continue cardiolipin synthesis. Fourth, magnesium-dependent phosphatidate cytidylyltransferase catalyzes the conversion of PA into CDP-diacylglycerol. Fifth, CDP-diacylglycerol--glycerol-3-phosphate 3-phosphatidyltransferase synthesizes phosphatidylglycerophosphate (PGP). Sixth, phosphatidylglycerophosphatase and protein-tyrosine phosphatase dephosphorylates PGP to form phosphatidylglycerol (PG). Last, cardiolipin synthase catalyzes the synthesis of cardiolipin by transferring a phosphatidyl group from a second CDP-diacylglycerol to PG. It requires a divalent metal cation cofactor.

## Reactions among these elements
1. Dihydroxyacetone phosphate + NADH => Glycerol 3-phosphate + NAD; catalysed by Glycerol-3-phosphate dehydrogenase [NAD(+)], cytoplasmic (GPD1)
2. LysoPA(16:0/0:0) + Eicosadienoyl-CoA => Coenzyme A + PA(16:0/20:2(11Z,14Z)); catalysed by 1-Acyl-sn-glycerol-3-phosphate acyltransferase epsilon

## Proteins
Glycerol-3-phosphate dehydrogenase [NAD(+)], cytoplasmic (GPD1, P21695); 1-Acyl-sn-glycerol-3-phosphate acyltransferase epsilon (AGPAT5, Q9NUQ2); Phosphatidate cytidylyltransferase 2 (CDS2, O95674); CDP-diacylglycerol--glycerol-3-phosphate 3-phosphatidyltransferase, mitochondrial (PGS1, Q32NB8); Phosphatidylglycerophosphatase and protein-tyrosine phosphatase 1 (PTPMT1, Q8WUK0); Cardiolipin synthase (CRLS1, Q9UJA2); Glycerol-3-phosphate acyltransferase

## Genes in the diagram
GPAM

## Metabolites
CDP-DG(22:5(7Z,10Z,13Z,16Z,19Z)/22:5(7Z,10Z,13Z,16Z,19Z)); Coenzyme A; Cytidine monophosphate; Cytidine triphosphate; Dihydroxyacetone phosphate; Eicosadienoyl-CoA; Glycerol 3-phosphate; Hydrogen Ion; LysoPA(16:0/0:0); NAD; NADH; PA(16:0/20:2(11Z,14Z)); PG(16:0/16:0); Phosphate; Pyrophosphate; Water

## References
PMID 16678169, PMID 21173190, PMID 22409430, PMID 18238778, PMID 24549054, PMID 7772607, PMID 14702039, PMID 17974005